Glycerophospholipid metabolism - Anaplasma marginale Dawn
KEGG pathway amw00564
Organism: Anaplasma marginale Dawn (Prokaryotes > Bacteria > Alphaproteobacteria > Anaplasma)
The steps and any description are KEGG's general ones. This genome's genes are matched to them by orthology.
Class: Metabolism > Lipid metabolism

Phosphatidylethanolamine (PE) biosynthesis, PA => PS => PE (module M00093, complete in this genome)
(1) Phosphatidate => CDP-diacylglycerol. CTP + Phosphatidate <=> Diphosphate + CDP-diacylglycerol (R01799, EC 2.7.7.41). Catalysed by phosphatidate cytidylyltransferase: U370_00490.
(2) CDP-diacylglycerol => Phosphatidylserine. CDP-diacylglycerol + L-Serine <=> CMP + Phosphatidylserine (R01800, EC 2.7.8.8). Catalysed by CDP-diacylglycerol---serine O-phosphatidyltransferase: U370_01725.
(3) Phosphatidylserine => Phosphatidylethanolamine. Phosphatidylserine <=> Phosphatidylethanolamine + CO2 (R02055, EC 4.1.1.65). Catalysed by phosphatidylserine decarboxylase: U370_01730.

Further reactions
* sn-Glycerol 3-phosphate <=> Glycerone phosphate. sn-Glycerol 3-phosphate + NAD+ <=> Glycerone phosphate + NADH + H+ (R00842, EC 1.1.1.94). Catalysed by glycerol-3-phosphate dehydrogenase (NAD(P)+): U370_03750.
* 1-Acyl-sn-glycerol 3-phosphate => Phosphatidate. Phosphatidate + CoA <=> 1-Acyl-sn-glycerol 3-phosphate + Acyl-CoA (R02241, EC 2.3.1.51). Catalysed by 1-acyl-sn-glycerol-3-phosphate acyltransferase: U370_04620.
* Glycerone phosphate => sn-Glycerol 1-phosphate. sn-Glycerol 1-phosphate + NAD+ <=> Glycerone phosphate + NADH + H+ (R05679, EC 1.1.1.261). Catalysed by glycerol-1-phosphate dehydrogenase [NAD(P)+]: U370_04165.
* Glycerone phosphate => sn-Glycerol 1-phosphate. sn-Glycerol 1-phosphate + NADP+ <=> Glycerone phosphate + NADPH + H+ (R05680, EC 1.1.1.261). Catalysed by glycerol-1-phosphate dehydrogenase [NAD(P)+]: U370_04165.
* sn-Glycerol 3-phosphate <=> Glycerone phosphate. sn-Glycerol 3-phosphate + NADP+ <=> Glycerone phosphate + NADPH + H+ (R00844, EC 1.1.1.94). Catalysed by glycerol-3-phosphate dehydrogenase (NAD(P)+): U370_03750.
* sn-Glycerol 3-phosphate => 1-Acyl-sn-glycerol 3-phosphate. Acyl phosphate + sn-Glycerol 3-phosphate <=> 1-Acyl-sn-glycerol 3-phosphate + Orthophosphate (R12241, EC 2.3.1.275). Catalysed by acyl phosphate:glycerol-3-phosphate acyltransferase: U370_04865.
* Phosphatidylglycerophosphate => Phosphatidylglycerol. Phosphatidylglycerophosphate + H2O <=> Phosphatidylglycerol + Orthophosphate (R02029, EC 3.1.3.27). Catalysed by phosphatidylglycerophosphatase A: U370_01145.
* CDP-diacylglycerol + Phosphatidylglycerol => Cardiolipin. Phosphatidylglycerol + CDP-diacylglycerol <=> Cardiolipin + CMP (R02030, EC 2.7.8.41). Catalysed by cardiolipin synthase (CMP-forming): U370_04135.

Modules complete in this genome
* Phosphatidylethanolamine (PE) biosynthesis, PA => PS => PE (M00093)
